One subsystem of AGORA2 Salmonella enterica subsp enterica serovar Paratyphi A str GZ9A00052, a genome-scale metabolic model of Salmonella enterica subsp enterica serovar Paratyphi A str GZ9A00052, version 2.01: 4 reactions and 3 genes.

- 4-Aminobutanal + H2O + NAD+ -> 4-Aminobutanoate + 2 H+ + NADH in the cytosol. Aminobutyraldehyde Dehydrogenase (EC 1.2.1.-, 1.2.1.19, 1.2.1.3), encoded by GZSPA_RS20335 or GZSPA_RS12415.
- 4-Aminobutanal + H2O + NADP+ <-> 4-Aminobutanoate + 2 H+ + NADPH in the cytosol. 4-Aminobutyraldehyde:nad[c]+ oxidoreductase (EC 1.2.1.3), encoded by GZSPA_RS20335.
- L-aspartate + H+ -> beta-alanine + CO2 in the cytosol. Aspartate 1-Decarboxylase (EC 4.1.1.11, 4.1.1.15), encoded by 1072569.3.140.peg.
- beta-Aminopropion aldehyde + H2O + NAD+ -> beta-alanine + 2 H+ + NADH in the cytosol. Beta-Aminopropion Aldehyde:NAD+ Oxidoreductase, encoded by GZSPA_RS20335.

Genes: GZSPA_RS20335, GZSPA_RS12415, 1072569.3.140.peg

Subsystem: Beta-alanine metabolism